A KEGG organism pathway
Organism: Cutibacterium acnes 266 (Prokaryotes > Bacteria > Actinomycetota > Cutibacterium)
Genes are placed on KEGG's reference pathway by orthology. The organism may not use every step.

Genes:
- nth (PAZ_c02450): endonuclease III [K10773; EC 3.2.2.-, 4.2.99.18]
- ung (PAZ_c05930): uracil-DNA glycosylase [K03648; EC 3.2.2.27]
- mutY (PAZ_c03190): A/G-specific adenine glycosylase [K03575; EC 3.2.2.31]
- PAZ_c23400: putative 3-methyladenine DNA glycosylase [K03652; EC 3.2.2.21]
- mutM1 (PAZ_c15270): formamidopyrimidine-DNA glycosylase [K10563; EC 3.2.2.23, 4.2.99.18]
- mutM2 (PAZ_c16790): formamidopyrimidine-DNA glycosylase [K10563; EC 3.2.2.23, 4.2.99.18]
- PAZ_c12860: uracil-DNA glycosylase [K21929; EC 3.2.2.27]
- xthA (PAZ_c19750): exodeoxyribonuclease III [K01142; EC 3.1.11.2]
- nfo (PAZ_c23290): deoxyribonuclease IV [K01151; EC 3.1.21.2]
- polA (PAZ_c08240): DNA polymerase I [K02335; EC 2.7.7.7]
- ligA (PAZ_c16830): DNA ligase [K01972; EC 6.5.1.2]

The pathway described above: Base excision repair - Cutibacterium acnes 266
KEGG pathway paw03410
Class: Genetic Information Processing > Replication and repair

Base excision repair (BER) is the predominant DNA damage repair pathway for the processing of small base lesions, derived from oxidation and alkylation damages. BER is normally defined as DNA repair initiated by lesion-specific DNA glycosylases and completed by either of the two sub-pathways: short-patch BER where only one nucleotide is replaced and long-patch BER where 2-13 nucleotides are replaced. Each sub-pathway of BER relies on the formation of protein complexes that assemble at the site of the DNA lesion and facilitate repair in a coordinated fashion. This process of complex formation appears to provide an increase in specificity and efficiency to the BER pathway, thereby facilitating the maintenance of genome integrity by preventing the accumulation of highly toxic repair intermediates.
